856.21 (emmamglass/Bacterial_Pathogens_GENRE_Database), a genome-scale metabolic model of Fusobacterium varium: subsystems with one or two reactions
The model file names no subsystems; reactions are grouped by the subsystem or pathway that their identifiers have in BiGG, VMH, KEGG or MetaCyc, so a group may be only a fragment of its pathway.
Identifiers like ful:C4N20_07245 are KEGG genes, often of other species, which seem to stand in for this genome's matching genes.

Arachidonic acid metabolism
1. Glutathione: 15-HPETE oxidoreductase, EC 1.11.1.9
   2 GSH + 15(S)-HPETE -> Oxidized glutathione + 15(S)-HETE + H2O  (cytosol)
   Genes: ful:C4N20_07245 or faa:HMPREF0389_01233
2. Glutathione: 5-HPETE oxidoreductase, EC 1.11.1.9
   5(S)-HPETE + 2 GSH -> 5-HETE + H2O + Oxidized glutathione  (cytosol)
   Genes: ful:C4N20_07245 or faa:HMPREF0389_01233

Lipoic acid metabolism
1. lipoyl-[acp]:protein N6-lipoyltransferase, EC 2.3.1.181
   Lipoyl-ACP + Apoprotein <-> ACP + Protein N6-(lipoyl)lysine + H+  (cytosol)
   Genes: bdo:EL88_08185
2. octanoyl-[acp]:protein N6-octanoyltransferase, EC 2.3.1.181
   Octanoyl-ACP + Apoprotein <-> Protein N6-(octanoyl)lysine + H+ + ACP  (cytosol)
   Genes: bdo:EL88_08185

Ascorbate and aldarate metabolism
1. L-Galactose:Nad+ 1-Oxidoreductase, EC 1.1.1.122, 1.1.1.316
   L-Galactose + NAD <-> L-Galactono-1,4-lactone + NADH + H+  (cytosol)
   Genes: bcz:BCE33L3116
2. rxn07486, EC 2.7.1.69
   L-Ascorbate + Protein N-pros-phosphohistidine <-> L-Ascorbate 6-phosphate + Protein histidine  (cytosol)
   Genes: fva:FV113G1_02310 or bcir:C2I06_15950 or dpm:FNV33_02195 or pih:UB51_09680 or fva:FV113G1_02290 or bip:Bint_0481 or fva:FV113G1_02300 or sga:GALLO_2114

molybdenum cofactor biosynthesis
1. ATP:molybdopterin adenylyltransferase, EC 2.7.7.75
   Molybdopterin + ATP <-> 5'-O-{[({[(5aR,8R,9aR)-2-amino-4-oxo-6-sulfanyl-7-sulfido-3,5,5a,8,9a,10-hexahydro-4H-pyrano[3,2-g]pteridin-8-yl]methoxy}phosphinato)oxy]phosphinato}adenosine + PPi  (cytosol)
   Genes: fva:FV113G1_20830 or carg:RSJ17_17235
2. Adenylyl-Molybdopterin:Molybdate Molybdate Transferase (Amp-Forming), EC 2.10.1.1
   Molybdate + 5'-O-{[({[(5aR,8R,9aR)-2-amino-4-oxo-6-sulfanyl-7-sulfido-3,5,5a,8,9a,10-hexahydro-4H-pyrano[3,2-g]pteridin-8-yl]methoxy}phosphinato)oxy]phosphinato}adenosine + H+ <-> Mo-molybdopterin + H2O + AMP  (cytosol)
   Genes: iva:Isova_2221 or aai:AARI_04680

Phenylpropanoid biosynthesis
1. S-Adenosyl-L-Methionine:Caffeoyl-Coa 3-O-Methyltransferase, EC 2.1.1.104
   5-Hydroxyferuloyl-CoA + S-Adenosyl-L-methionine <-> Sinapoyl-CoA + S-Adenosyl-homocysteine + H+  (cytosol)
   Genes: fnu:FN0314
2. Beta-D-Glucosyl-2-Coumarinate Glucohydrolase, EC 3.2.1.21
   beta-D-Glucosyl-2-coumarinate + H2O <-> 2-Coumarinate + beta-D-Glucose  (cytosol)
   Genes: now:GBF35_11770

Carbon fixation in photosynthetic organisms
1. Transketolase, Putative, EC 2.2.1.1
   D-fructose-6-phosphate + Glyceraldehyde3-phosphate <-> D-Xylulose5-phosphate + D-Erythrose4-phosphate  (cytosol)
   Genes: apv:Apar_0129 or fva:FV113G1_02530 or fva:FV113G1_02540
2. Sedoheptulose 1,7-Bisphosphate D-Glyceraldehyde-3-Phosphate-Lyase, EC 4.1.2.-, 4.1.2.13
   D-Erythrose4-phosphate + Glycerone-phosphate <-> Sedoheptulose 1,7-bisphosphate  (cytosol)
   Genes: ful:C4N20_04200 or fva:FV113G1_22930 or fva:FV113G1_02330

Biosynthesis of unsaturated fatty acids
1. rxn07573, EC 1.1.1.-
   3-Oxostearoyl-CoA + NADPH + H+ <-> 3-Hydroxystearoyl-CoA + NADP  (cytosol)
   Genes: fva:FV113G1_21600 or dwd:DSCW_59070

Kdo transfer to lipid IVA III (Chlamydia)
1. Cmp-3-Deoxy-D-Manno-Oct-2-Ulosonate:(Kdo)2-Lipid Iva 3-Deoxy-D-Manno-Oct-2-Ulosonate Transferase [(2->8) Glycosidic Bond-Forming], EC 2.4.99.14
   CMP-KDO + kdo2-lipid iva <-> Kdo3-lipid IVA + CMP + H+  (cytosol)
   Genes: hor:Hore_18890 or metg:HT051_13350 or frf:LO80_08285 or hhl:Halha_2401

ribose phosphorylation
1. D-Ribose Pyranase, EC 5.-.-.-, 5.4.99.-, 5.4.99.62
   Ribose <-> beta-D-Ribofuranose  (cytosol)
   Genes: ful:C4N20_12610

acetyl-CoA fermentation to butanoate II
1. (S)-3-Hydroxybutanoyl-CoA:NADP+ oxidoreductase, EC 1.1.1.157, 1.1.1.36
   3-Hydroxybutanoyl-CoA + NADP <-> NADPH + H+ + Acetoacetyl-CoA  (cytosol)
   Genes: fva:FV113G1_31100 or fva:FV113G1_11870

Penicillin and cephalosporin biosynthesis
1. Penicillin hydrolase, EC 3.5.2.6
   Penam + H2O <-> Penicilloic acid + H+  (cytosol)
   Genes: alus:STSP2_00013 or fva:FV113G1_01750 or ped:ING2D1G_1600 or fva:FV113G1_05930
2. Cephalosporin-C acetylhdrolase, EC 3.1.1.41
   Cephalosporin C + H2O <-> Deacetylcephalosporin C + Acetate + H+  (cytosol)
   Genes: ful:C4N20_05240

Tyrosine metabolism
1. L-Tyrosine Phenol-Lyase (Deaminating; Pyruvate-Forming), EC 4.1.99.2
   L-Tyrosine + H2O -> Phenol + NH3 + Pyruvate  (cytosol)
   Genes: fva:FV113G1_10500
2. 3,4-Dihydroxyphenylglycolaldehyde Reductase, EC 1.1.1.1
   3,4-Dihydroxymandelaldehyde + NADH + H+ <-> 3,4-Dihydroxyphenylethyleneglycol + NAD  (cytosol)
   Genes: dor:Desor_1168 or fva:FV113G1_03390

S-methyl-5'-thioadenosine degradation III
1. S-Methyl-5'-Thioadenosine Amidohydrolase, EC 3.5.4.31
   5-Methylthioadenosine + H2O + H+ <-> 5'-Deoxy-5'-methylthioinosine + NH3  (cytosol)
   Genes: roa:Pd630_LPD02146 or cbol:CGC65_11185 or barc:AOA65_0527 or mmil:sm9_0006 or acit:HPK19_24120 or crs:FQB35_05575

Tetracycline biosynthesis
1. R09188
   Nonaketamide monocyclic intermediate <-> Nonaketamide tricyclic intermediate  (cytosol)
   Genes: ag:AAC38443

citrate lyase activation
1. Atp:3'-Dephospho-Coa 5-Triphosphoribosyltransferase, EC 2.4.2.52, 2.7.8.25
   ATP + Dephospho-CoA <-> 2'-(5''-triphosphoribosyl)-3'-dephospho-CoA + Adenine  (cytosol)
   Genes: auh:AWM75_07060 or fva:FV113G1_07070

D-Alanine metabolism
1. ALAR, EC 5.1.1.1
   L-Alanine <-> D-Alanine  (cytosol)
   Genes: fva:FV113G1_06910 or fva:FV113G1_20700 or vir:X953_14745
2. ALAALAr, EC 6.3.2.4
   ATP + 2 D-Alanine -> ADP + Phosphate + H+ + Ala-Ala  (cytosol)
   Genes: fva:FV113G1_34990 or elm:ELI_4118

Butirosin and neomycin biosynthesis
1. FMN reductase, EC 1.5.1.-, 1.5.1.29, 1.5.1.38
   NADPH + FMN + H+ <-> NADP + FMNH2  (cytosol)
   Genes: shv:AAT16_09605 or dho:Dia5BBH33_16730 or fpr:FP2_26480 or slx:SLAV_10300 or lao:AOX59_16365 or suu:M013TW_0362
2. FMNH2:NAD+ oxidoreductase, EC 1.5.1.-, 1.5.1.29, 1.5.1.39
   NAD + FMNH2 <-> NADH + FMN + H+  (cytosol)
   Genes: dho:Dia5BBH33_16730 or fpr:FP2_26480

glycerol degradation V
1. Phosphoenolpyruvate:glycerone phosphotransferase, EC 2.7.1.121
   Glycerone + Phosphoenolpyruvate -> Pyruvate + Glycerone-phosphate  (cytosol)
   Genes: sen:SACE_6246 or lne:FZC33_06400 or fva:FV113G1_19760 or ful:C4N20_15315 or fva:FV113G1_19750 or ful:C4N20_15310 or fva:FV113G1_14080 or fva:FV113G1_31370 or plap:EAO79_14435

Caprolactam degradation
1. epsilon-Caprolactone lactonohydrolase, EC 3.1.1.-, 3.1.1.17
   2-Oxepanone + H2O -> 6-Hydroxyhexanoate + H+  (cytosol)
   Genes: lmoi:VV02_08280 or lmoi:VV02_16325
2. N-cyclohexylformamide hydro-lyase, EC 4.2.1.103
   N-Cyclohexylformamide + H+ <-> Cyclohexyl isocyanide + H2O  (cytosol)
   Genes: suls:Sdiek1_0805

superpathway of (Kdo)2-lipid A biosynthesis
1. D-Arabinose-5-Phosphate Aldose-Ketose-Isomerase, EC 5.3.1.13
   D-Ribulose5-phosphate <-> D-Arabinose5-phosphate  (cytosol)
   Genes: poa:CW731_03395 or fva:FV113G1_32520

Zeatin biosynthesis
1. delta2-isopentenyl-diphosphate:tRNA isopentenyltransferase, EC 2.5.1.75
   tRNA + DMAPP <-> tRNA containing 6-isopentenyladenosine + PPi  (cytosol)
   Genes: fva:FV113G1_28820

Biosynthesis of vancomycin group antibiotics
1. rxn04480
   dTDP 1-ester with (6R)-5,6-dihydro-4-hydroxy-6-methyl-5-oxo-2H-pyran + Pyridoxamine phosphate <-> dTDP-3-amino-2,3,6-trideoxy-D-threo-hexopyranos-4-ulose + Pyridoxal phosphate  (cytosol)
   Genes: bgz:XH91_11590
2. rxn04482
   FMN + (S)-4-Hydroxymandelate <-> FMNH2 + 4-Hydroxybenzoylformate  (cytosol)
   Genes: fva:FV113G1_10750

Glycosphingolipid biosynthesis - ganglio series
1. N-Acetyl-D-galactosaminyl-(N-acetylneuraminyl)-D-galactosyl-D- glucosylceramide N-acetylhexosaminohydrolase, EC 3.2.1.52
   GM2 + H2O <-> GM3 + N-Acetyl-beta-D-galactosamine  (cytosol)
   Genes: gdj:Gdia_1396

Sphingolipid metabolism
1. Sulfatide sulfohydrolase, EC 3.1.6.1, 3.1.6.8
   Sulfatide + H2O <-> Cerebroside + Sulfate + H+  (cytosol)
   Genes: paej:H70737_17455 or vir:X953_15095 or bhy:BHWA1_00429 or pbas:SMSP2_01427 or ffa:FFWV33_15125 or bip:Bint_1411 or pbk:Back11_42790
2. Acylneuraminyl hydrolase, EC 3.2.1.18
   Cerebroside + 5-acetamido-3,5-dideoxy-D-glycero-beta-D-galacto-non-2-ulopyranosonate <-> GM4 + H2O  (cytosol)
   Genes: fmo:C4N19_02990

Steroid degradation
1. 3-Hydroxy-9,10-Secoandrosta-1,3,5(10)-Triene-9,17-Dione,Fmnh2:Oxygen Oxidoreductase, EC 1.14.14.12
   3-HSA + O2 + FMNH2 -> 3,4-Dihydroxy-9,10-secoandrosta-1,3,5(10)-triene-9,17-dione + H2O + FMN  (cytosol)
   Genes: scb:SCAB_14791
2. androstenedione:acceptor Delta1-oxidoreductase, EC 1.3.99.4
   Androstenedione + A <-> 1,4-Androstadiene-3,17-dione + AH2  (cytosol)
   Genes: ded:DHBDCA_p2416

fatty acid beta-oxidation II (peroxisome)
1. Acyl-Coa Oxidase, EC 1.3.3.6
   Hexanoyl-CoA + O2 -> (2E)-Hexenoyl-CoA + H2O2  (cytosol)
   Genes: fnu:FN1424 or ctc:CTC_01387 or fva:FV113G1_26840 or cazo:G3A45_00360

dTDP-3-acetamido-alpha-D-fucose biosynthesis
1. Dtdp-3-Amino-3,6-Dideoxy-Alpha-D-Galactopyranose:2-Oxoglutarate Aminotransferase, EC 2.6.1.90
   dTDP-3-amino-3,6-dideoxy-alpha-D-galactopyranose + 2-Oxoglutarate <-> TDP-3-keto-6-deoxy--alphaD-galactose + L-Glutamate  (cytosol)
   Genes: ag:AAS55722
2. Dtdp-4-Dehydro-6-Deoxy-Alpha-D-Glucopyranose:Dtdp-3-Dehydro-6-Deoxy-Alpha-D-Galactopyranose Isomerase, EC 5.3.2.3
   dTDP-4-oxo-6-deoxy-D-glucose <-> TDP-3-keto-6-deoxy--alphaD-galactose  (cytosol)
   Genes: ag:AAS55720

Synthesis and degradation of ketone bodies
1. Hydroxymethylglutaryl Coenzyme A Lyase, EC 4.1.3.4
   HMG-CoA -> Acetyl-CoA + Acetoacetate  (cytosol)
   Genes: fva:FV113G1_27550
2. Succinyl-Coa:Acetoacetate Coa-Transferase, EC 2.8.3.5
   Succinyl-CoA + Acetoacetate <-> Succinate + Acetoacetyl-CoA  (cytosol)
   Genes: bfv:C628_06315

Valine, leucine and isoleucine biosynthesis
1. Acetolactate Synthase, EC 2.2.1.6
   Pyruvate + H+ + 2-Oxobutyrate <-> CO2 + 2-Aceto-2-hydroxybutanoate  (cytosol)
   Genes: rub:GBA63_11955 or bfg:BF638R_2594
2. (S)-2-acetolactate pyruvate-lyase (carboxylating), EC 2.2.1.6, 4.1.3.18
   2 Pyruvate + H+ -> CO2 + (2S)-2-hydroxy-2-methyl-3-oxobutanoate  (cytosol)
   Genes: rub:GBA63_11955 or bfg:BF638R_2594

Nitrotoluene degradation
1. rxn07824, EC 1.12.99.6, 1.2.7.1, 1.2.99.2
   2,4-Diamino-6-nitrotoluene <-> 2,4-Diamino-6-hydroxylaminotoluene  (cytosol)
   Genes: fva:FV113G1_04700 or fva:FV113G1_04670 or fva:FV113G1_27510 or ful:C4N20_03945 or fva:FV113G1_04690 or harc:HARCEL1_04935

Geraniol degradation
1. 3-Hydroxy-3-(4-Methylpent-3-En-1-Yl)Glutaryl-Coa Acetate-Lyase (7-Methyl-3-Oxooct-6-Enoyl-Coa-Forming), EC 4.1.3.26, 4.1.3.4
   3-Hydroxy-3-(4-methylpent-3-en-1-yl)glutaryl-CoA <-> 7-Methyl-3-oxo-6-octenoyl-CoA + Acetate  (cytosol)
   Genes: fva:FV113G1_27550

Carbon fixation pathways in prokaryotes
1. Propanoyl-Coa:Nadp+ 2-Oxidoreductase, Nucleus, EC 1.3.1.-, 1.3.1.84
   NADP + Propionyl-CoA <-> NADPH + H+ + Acrylyl-CoA  (cytosol)
   Genes: ipo:Ilyop_2502
2. Succinyl-Coa:Malate Coa-Transferase, EC 2.8.3.-, 2.8.3.22
   Succinyl-CoA + L-Malate <-> Malyl-CoA + Succinate  (cytosol)
   Genes: cau:Caur_0178

N-Glycan biosynthesis
1. GDPmannose:dolichyl-phosphate O-beta-D-mannosyltransferase, EC 2.4.1.83
   Dolichyl phosphate + H+ + GDP-mannose <-> Dolichyl phosphate D-mannose + GDP  (cytosol)
   Genes: thv:ADU37_CDS21580 or pjd:Pjdr2_5488
2. Dolichyl-phosphate beta-glucosyltransferase, EC 2.4.1.117
   UDP-glucose + H+ + Dolichyl phosphate <-> Dolichyl beta-D-glucosyl phosphate + UDP  (cytosol)
   Genes: fgi:OP10G_0829

cyanate degradation
1. Carbonic acid hydro-lyase, EC 4.2.1.1
   H+ + H2CO3 <-> H2O + CO2  (cytosol)
   Genes: fva:FV113G1_20740 or app:CAP2UW1_4334

Biosynthesis of ansamycins
1. 1-deoxy-1-imino-D-erythrose 4-phosphate synthase, EC 2.2.1.1
   Aminofructose 6-phosphate + ribose-5-phosphate <-> Iminoerythrose 4-phosphate + Sedoheptulose7-phosphate  (cytosol)
   Genes: apv:Apar_0129 or fva:FV113G1_02530 or fva:FV113G1_02540

Naphthalene degradation
1. Alcohol:Nad+ Oxidoreductase, EC 1.1.1.1
   (2-Naphthyl)methanol + NAD <-> 2-Naphthaldehyde + NADH + H+  (cytosol)
   Genes: dor:Desor_1168 or fva:FV113G1_03390
2. 1-Hydroxymethylnaphthalene:Nad+ Oxidoreductase, EC 1.1.1.1
   1-Naphthalenemethanol + NAD <-> 1-Naphthaldehyde + NADH + H+  (cytosol)
   Genes: dor:Desor_1168 or fva:FV113G1_03390

trehalose degradation I (low osmolarity)
1. R06113, EC 3.2.1.122, 3.2.1.93
   H2O + Trehalose 6-phosphate <-> beta-D-Glucose + beta-D-Glucose 6-phosphate  (cytosol)
   Genes: ful:C4N20_08455 or fva:FV113G1_03940

Fatty acid elongation
1. Acetyl-Coa C-Acyltransferase, Putative / 3-Ketoacyl-Coa Thiolase, Putative, EC 2.3.1.16, 2.3.1.9
   Acetyl-CoA + Butyryl-CoA <-> 3-Oxohexanoyl-CoA + CoA  (cytosol)
   Genes: fva:FV113G1_11850 or ful:C4N20_16090 or fva:FV113G1_21610 or ful:C4N20_11775

Ether lipid metabolism
1. R07385, EC 3.1.4.4
   Plasmenylethanolamine + H2O <-> 2-Acyl-1-(1-alkenyl)-sn-glycero-3-phosphate + H+ + Aminoethanol  (cytosol)
   Genes: hte:Hydth_1805

Xylene degradation
1. Propanal:Nad+ Oxidoreductase (Coa-Acylating), EC 1.2.1.-, 1.2.1.87
   NAD + CoA + Propanal <-> NADH + H+ + Propionyl-CoA  (cytosol)
   Genes: ful:C4N20_01445

Chlorocyclohexane and chlorobenzene degradation
1. Chloroacetic acid halidohydrolase, EC 3.8.1.2, 3.8.1.3
   Chloroacetic acid + H2O <-> Cl- + H+ + Glycolate  (cytosol)
   Genes: ful:C4N20_15000

pyruvate fermentation to acetate and lactate I
1. Pyruvate Dehydrogenase, EC 1.2.1.-, 1.2.1.M10, 1.2.4.1
   NAD + CoA + Pyruvate <-> NADH + CO2 + Acetyl-CoA  (cytosol)
   Genes: rig:AOQ88_00325

superpathway of cytosolic glycolysis (plants), pyruvate dehydrogenase and TCA cycle
1. 2-Oxoglutarate dehydrogenase complex, EC 1.2.1.M9, 1.2.4.2, 1.8.1.4
   NAD + CoA + 2-Oxoglutarate <-> NADH + CO2 + Succinyl-CoA  (cytosol)
   Genes: rig:AOQ88_00325

beta-Alanine metabolism
1. Malonyl-CoA Decarboxylase, EC 4.1.1.9
   H+ + Malonyl-CoA -> CO2 + Acetyl-CoA  (cytosol)
   Genes: sme:SMa0151

Cutin, suberine and wax biosynthesis
1. long-chain-primary-alcohol:NADP+ oxidoreductase (CoA-acylating), EC 1.2.1.-
   Long-chain acyl-CoA + 2 NADPH + 2 H+ <-> 2 NADP + CoA + 1-Alcohol  (cytosol)
   Genes: dva:DAD186_19570

Steroid biosynthesis
1. (S)-2,3-Epoxysqualene mutase (cyclizing, cycloartenol-forming), EC 5.4.99.8
   Squalene 2,3-oxide <-> Cycloartenol  (cytosol)

oleate biosynthesis III (cyanobacteria)
1. glycerol-3-phosphate acyltransferase (C18:0)
   Glycerol-3-phosphate + Stearoyl-[acyl-carrier protein] <-> 1-octadecanoyl-sn-glycerol 3-phosphate + ACP  (cytosol)

pyridoxal 5'-phosphate biosynthesis II
1. Pyridoxal 5'-Phosphate Synthase (Glutamine Hydrolyzing), EC 4.3.3.6
   L-Glutamine + ribose-5-phosphate + Glyceraldehyde3-phosphate -> 3 H2O + Phosphate + Pyridoxal phosphate + L-Glutamate + H+  (cytosol)

L-methionine biosynthesis IV (archaea)
1. rxn41427_c, EC 2.8.1.m
   2 Reduced-ferredoxins + 3 H+ + H2S + L-Aspartate4-semialdehyde <-> 2 Oxidized-ferredoxins + H2O + Homocysteine  (cytosol)

L-lysine biosynthesis I
1. Dihydrodipicolinic Acid Synthase, EC 4.2.1.52
   Pyruvate + L-Aspartate4-semialdehyde -> 2 H2O + H+ + Dihydrodipicolinate  (cytosol)

iron reduction and absorption
1. RXN-9458.ce
   2 Fe2+ [extracellular] <-> 2 Fe2+ [cytosol]

superpathway of coenzyme A biosynthesis III (mammals)
1. type III pantothenate kinase, EC 2.7.1.33
   ADP + H+ -> ATP + PAN  (cytosol)

hydrogen sulfide biosynthesis II (mammalian)
1. rxn45238_c
   L-Cysteine <-> H2S + (2R)-2-azaniumyl-4-{[(2R)-2-azaniumyl-2-carboxylatoethyl]sulfanyl}butanoate  (cytosol)

lovastatin biosynthesis
1. Acyl-Coa:Malonyl-Coa C-Acyltransferase (Decarboxylating, Oxoacyl- And Enoyl-Reducing, Thioester-Hydrolysing), EC 2.3.1.161
   11 NADPH + S-Adenosyl-L-methionine + Acetyl-CoA + 18 H+ + 8 Malonyl-CoA -> 6 H2O + 11 NADP + 9 CoA + 8 CO2 + S-Adenosyl-homocysteine + Dihydromonacolin L  (cytosol)

1,3-propanediol biosynthesis (engineered)
1. D-glucose transport in via proton symport
   D-Glucose [extracellular] + H+ [extracellular] <-> D-Glucose [cytosol] + H+ [cytosol]